38289.55 (emmamglass/Bacterial_Pathogens_GENRE_Database): Pyruvate metabolism
Organism: Corynebacterium jeikeium
12 reactions and 19 genes.
The model file names no subsystems; reactions are grouped by the subsystem or pathway that their identifiers have in BiGG, VMH, KEGG or MetaCyc, so a group may be only a fragment of its pathway.
Identifiers like spiu:SPICUR_03650 are KEGG genes, often of other species, which seem to stand in for this genome's matching genes.

reaction | equation | compartment | EC | gene rule | PMID
L-Lactate Dehydrogenase (Ferricytochrome) | 2 Cytochrome c3+ + L-Lactate ⇌ 2 Cytochrome c2+ + Pyruvate + 2 H+ | cytosol | 1.1.2.3 | spiu:SPICUR_03650 | -
'malic' enzyme | NAD + L-Malate ⇌ NADH + CO2 + Pyruvate | cytosol | 1.1.1.38, 1.1.1.39 | let:O77CONTIG1_04385 or coa:DR71_213 | -
NTP:pyruvate O2-phosphotransferase | NTP + Pyruvate ⇌ NDP + Phosphoenolpyruvate + H+ | cytosol | 2.7.1.40 | clw:CLAC_07530 or coa:DR71_997 | -
Phosphoenolpyruvate Carboxylase | H2O + CO2 + Phosphoenolpyruvate ⇌ Phosphate + Oxaloacetate + H+ | cytosol | 4.1.1.31 | coa:DR71_2194 | -
(S)-Malate:(acceptor) oxidoreductase | FAD + L-Malate ⇌ Oxaloacetate + FADH2 | cytosol | 1.1.5.4 | coa:DR71_2016 | -
Pyruvate:Ubiquinone Oxidoreductase | Ferricytochrome b1 + H2O + Pyruvate ⇌ Ferrocytochrome b1 + CO2 + Acetate + 2 H+ | cytosol | 1.2.5.1 | coa:DR71_1502 | -
ATP:acetate adenylyltransferase | Acetate + ATP → Acetyl adenylate + PPi | cytosol | 6.2.1.1 | bly:A2T55_03950 | -
Acetyl Adenylate:Coa Acetyltransferase | CoA + Acetyl adenylate ⇌ AMP + Acetyl-CoA + H+ | cytosol | 6.2.1.1 | bly:A2T55_03950 | -
Acetyl-CoA hydrolase | H2O + Acetyl-CoA → CoA + Acetate + H+ | cytosol | 3.1.2.1 | rle:pRL90030 | -
Malate Synthase | H2O + Acetyl-CoA + Glyoxalate → CoA + H+ + L-Malate | cytosol | 2.3.3.9, 4.1.3.2 | coa:DR71_1335 | -
Acylphosphatase | H2O + Acetylphosphate → Phosphate + Acetate + H+ | cytosol | 3.6.1.7 | coa:DR71_1976 or pecq:AD017_30410 | -
Glyoxalase Ii | (R)-S-Lactoylglutathione + H2O ⇌ GSH + D-Lactate + H+ | cytosol | 3.1.2.6 | alus:STSP2_00555 or vig:BKP57_10295 or haxi:HAALTHF_35130n or hmo:HM1_1845 or brw:GOP56_13210 or coa:DR71_2147 | -